Cardiolipin Biosynthesis CL(16:1(9Z)/19:0/16:1(9Z)/19:0) (SMP0669331)

Organism: Escherichia coli (strain ATCC 8739 / DSM 1576 / Crooks)
Category: Metabolite Pathway / Metabolic
Propagated by homology from SMP0641500

Summary
Phospholipids are membrane components in E. coli. The major phospholipids of E. coli are phosphatidylethanolamine, phosphatidylglycerol, and cardiolipin. All phospholipids contain sn-glycerol-3-phosphate esterified with fatty acids at the sn-1 and sn-2 positions. The reaction starts from a glycerone phosphate (dihydroxyacetone phosphate) produced in glycolysis. The glycerone phosphate is transformed into an sn-glycerol 3-phosphate (glycerol 3 phosphate) by NADPH-driven glycerol-3-phosphate dehydrogenase. sn-Glycerol 3-phosphate is transformed to a 1-acyl-sn-glycerol 3-phosphate (lysophosphatidic acid). This can be achieved by an sn-glycerol-3-phosphate acyltransferase that interacts either with a long-chain acyl-CoA or with an acyl-[acp]. The 1-acyl-sn-glycerol 3-phosphate is transformed into a 1,2-diacyl-sn-glycerol 3-phosphate (phosphatidic acid) through a 1-acylglycerol-3-phosphate O-acyltransferase. This compound is then converted into a CPD-diacylglycerol through a CTP phosphatidate cytididyltransferase. CPD-diacylglycerol can be transformed either into an L-1-phosphatidylserine or an L-1-phosphatidylglycerol-phosphate through a phosphatidylserine synthase or a phosphatidylglycerophosphate synthase, respectively. The L-1-phosphatidylserine transforms into L-1-phosphatidylethanolamine through a phosphatidylserine decarboxylase. On the other hand, L-1-phosphatidylglycerol-phosphate gets transformed into an L-1-phosphatidyl-glycerol through a phosphatidylglycerophosphatase. These 2 products combine to produce a cardiolipin and an ethanolamine. The L-1 phosphatidyl-glycerol can also interact with cardiolipin synthase resulting in a glycerol and a cardiolipin.

References
PMID 8041620, PMID 9278503, PMID 16738553, PMID 10074094, PMID 6251087, PMID 6997313, PMID 1557036, PMID 2995358